Caprolactam degradation in Riemerella anatipestifer (strain ATCC 11845 / DSM 15868 / JCM 9532 / NCTC 11014)
Subsystem of Path2Models BMID000000142724, a genome-scale metabolic model of Riemerella anatipestifer (strain ATCC 11845 / DSM 15868 / JCM 9532 / NCTC 11014). It holds 1 reaction and 1 gene.
The model assigns no subsystems; reactions are grouped by the KEGG pathway of their KEGG reaction, so a group may be only a fragment of its pathway. Arrows are two-way because the pipeline did not curate directions.

1. (S)-3-hydroxyacyl-CoA:NAD+ oxidoreductase, EC 1.1.1.157, 1.1.1.35
   H(+) + NADH(2-) + 3-oxoadipyl-CoA(5-) ⇌ 3-hydroxyadipyl-CoA + NAD(+)  (intracellular)
   Genes: RA0C_0454